Exopolysaccharide biosynthesis - Campylobacter lari NCTC 11845
KEGG pathway cln00543
Organism: Campylobacter lari NCTC 11845 (Prokaryotes > Bacteria > Campylobacterota > Campylobacter)
Projected from a reference pathway through KEGG orthologs, so not all of it need apply to this organism.
Class: Metabolism > Glycan biosynthesis and metabolism

Genes:
- cysE (UPTC3659_0864): serine O-acetyltransferase [K00640; EC 2.3.1.30]
